Mus musculus (SchroederLabWSU/ecMMU1868-TPS): Reactions with no subsystem (part 6 of 6)
Organism: Mus musculus
2067 reactions and 1849 genes.

1932. 3-oxoacyl-[acyl-carrier-protein] reductase (n-C16:0) (reversible) (3OAR160_REV_EXP_2)
   R-3-hydroxypalmitoyl-[acyl-carrier protein] + Nicotinamide Adenine Dinucleotide Phosphate → 3-Oxohexadecanoyl-[acyl-carrier protein] + Proton + Nicotinamide Adenine Dinucleotide Phosphate - Reduced  (cytoplasm)
   Genes: Cbr4 and Hsd17b8
   KEGG R04543

1933. hexadecanoyl-[acp]:NADP+ trans-2-oxidoreductase (R04970_EXP_1)
   Proton + Nicotinamide Adenine Dinucleotide Phosphate - Reduced + Trans-Hexadec-2-enoyl-[acyl-carrier protein] → Nicotinamide Adenine Dinucleotide Phosphate + Palmitoyl-ACP (n-C16:0ACP)  (cytoplasm)
   Genes: Fasn
   KEGG R04970

1934. hexadecanoyl-[acp]:NADP+ trans-2-oxidoreductase (DES2_C16)
   Proton + Nicotinamide Adenine Dinucleotide Phosphate - Reduced + Oxygen + Palmitoyl-ACP (n-C16:0ACP) → 2 Water + Hexadecenoyl-[acyl-carrier protein] + Nicotinamide Adenine Dinucleotide Phosphate  (cytoplasm)
   KEGG R08161

1935. Fatty-acyl-ACP hydrolase (FA161ACPHi), EC 3.1.2.14
   Water + Hexadecenoyl-[acyl-carrier protein] → Acyl carrier protein + Proton + Hexadecenoate (N-C16:1)  (cytoplasm)
   KEGG R08162

1936. Acetyl-CoA ACP transacylase (ACOATA), EC 2.3.1.-, 2.3.1.179, 2.3.1.180
   Acyl carrier protein + Acetyl Coenzyme A → Acetyl-ACP + Coenzyme A  (cytoplasm)
   Genes: Fasn
   Rhea 41791; KEGG R01624

1937. Beta-ketoacyl-ACP synthase (KAS14_EXP_1)
   Acetyl-ACP + Malonyl-[acyl-carrier protein] → Acyl carrier protein + Acetoacetyl-ACP + Carbon Dioxide  (cytoplasm)
   Genes: Fasn
   KEGG R04355

1938. Malonyl-CoA-ACP transacylase (MCOATA), EC 2.3.1.39, 2.3.1.85
   Acyl carrier protein + Proton + Malonyl Coenzyme A → Coenzyme A + Malonyl-[acyl-carrier protein]  (cytoplasm)
   Genes: Fasn
   Rhea 41795; KEGG R01626

1939. 3-oxoacyl-[acyl-carrier-protein] synthase (n-C10:0) (3OAS100_EXP_1)
   Malonyl-[acyl-carrier protein] + Octanoyl-ACP (n-C8:0ACP) → 3-Oxodecanoyl-[acyl-carrier protein] + Acyl carrier protein + Carbon Dioxide  (cytoplasm)
   Genes: Fasn
   KEGG R04960

1940. 3-oxoacyl-[acyl-carrier-protein] synthase (n-C10:0) (3OAS100_EXP_2)
   Malonyl-[acyl-carrier protein] + Octanoyl-ACP (n-C8:0ACP) → 3-Oxodecanoyl-[acyl-carrier protein] + Acyl carrier protein + Carbon Dioxide  (cytoplasm)
   Genes: Oxsm
   KEGG R04960

1941. 3-oxoacyl-[acyl-carrier-protein] synthase (n-C12:0) (3OAS120_EXP_2)
   Decanoyl-ACP (n-C10:0ACP) + Malonyl-[acyl-carrier protein] → 3-Oxododecanoyl-[acyl-carrier protein] + Acyl carrier protein + Carbon Dioxide  (cytoplasm)
   Genes: Oxsm
   KEGG R04963

1942. 3-oxoacyl-[acyl-carrier-protein] synthase (n-C14:0) (3OAS140_EXP_2)
   Dodecanoyl-ACP (n-C12:0ACP) + Malonyl-[acyl-carrier protein] → 3-Oxotetradecanoyl-[acyl-carrier protein] + Acyl carrier protein + Carbon Dioxide  (cytoplasm)
   Genes: Oxsm
   KEGG R04726

1943. 3-oxoacyl-[acyl-carrier-protein] synthase (n-C6:0) (3OAS60_EXP_1)
   Butyryl-ACP (n-C4:0ACP) + Malonyl-[acyl-carrier protein] → 3-Oxohexanoyl-[acyl-carrier protein] + Acyl carrier protein + Carbon Dioxide  (cytoplasm)
   Genes: Fasn
   KEGG R04952

1944. 3-oxoacyl-[acyl-carrier-protein] reductase (n-C6:0) (3OAR60_EXP_1)
   3-Oxohexanoyl-[acyl-carrier protein] + Proton + Nicotinamide Adenine Dinucleotide Phosphate - Reduced → (R)-3-Hydroxyhexanoyl-[acyl-carrier protein] + Nicotinamide Adenine Dinucleotide Phosphate  (cytoplasm)
   Genes: Fasn
   KEGG R04953

1945. 3-hydroxyacyl-[acyl-carrier-protein] dehydratase (n-C6:0) (3HAD60_EXP_1)
   (R)-3-Hydroxyhexanoyl-[acyl-carrier protein] → Water + Trans-Hex-2-enoyl-[acyl-carrier protein]  (cytoplasm)
   Genes: Fasn
   KEGG R04954

1946. 3-hydroxyacyl-[acyl-carrier-protein] dehydratase (n-C6:0) (reversible) (3HAD60_REV_EXP_1)
   Water + Trans-Hex-2-enoyl-[acyl-carrier protein] → (R)-3-Hydroxyhexanoyl-[acyl-carrier protein]  (cytoplasm)
   Genes: Fasn
   KEGG R04954

1947. 3-hydroxyacyl-[acyl-carrier-protein] dehydratase (n-C6:0) (3HAD60_EXP_2)
   (R)-3-Hydroxyhexanoyl-[acyl-carrier protein] → Water + Trans-Hex-2-enoyl-[acyl-carrier protein]  (cytoplasm)
   Genes: Htd2
   KEGG R04954

1948. 3-hydroxyacyl-[acyl-carrier-protein] dehydratase (n-C6:0) (reversible) (3HAD60_REV_EXP_2)
   Water + Trans-Hex-2-enoyl-[acyl-carrier protein] → (R)-3-Hydroxyhexanoyl-[acyl-carrier protein]  (cytoplasm)
   Genes: Htd2
   KEGG R04954

1949. 3-oxoacyl-[acyl-carrier-protein] reductase (n-C6:0) (reversible) (3OAR60_REV_EXP_1)
   (R)-3-Hydroxyhexanoyl-[acyl-carrier protein] + Nicotinamide Adenine Dinucleotide Phosphate → 3-Oxohexanoyl-[acyl-carrier protein] + Proton + Nicotinamide Adenine Dinucleotide Phosphate - Reduced  (cytoplasm)
   Genes: Fasn
   KEGG R04953

1950. 3-oxoacyl-[acyl-carrier-protein] reductase (n-C6:0) (3OAR60_EXP_2)
   3-Oxohexanoyl-[acyl-carrier protein] + Proton + Nicotinamide Adenine Dinucleotide Phosphate - Reduced → (R)-3-Hydroxyhexanoyl-[acyl-carrier protein] + Nicotinamide Adenine Dinucleotide Phosphate  (cytoplasm)
   Genes: Cbr4 and Hsd17b8
   KEGG R04953

1951. 3-oxoacyl-[acyl-carrier-protein] reductase (n-C6:0) (reversible) (3OAR60_REV_EXP_2)
   (R)-3-Hydroxyhexanoyl-[acyl-carrier protein] + Nicotinamide Adenine Dinucleotide Phosphate → 3-Oxohexanoyl-[acyl-carrier protein] + Proton + Nicotinamide Adenine Dinucleotide Phosphate - Reduced  (cytoplasm)
   Genes: Cbr4 and Hsd17b8
   KEGG R04953

1952. Enoyl-[acyl-carrier-protein] reductase (NADH) (n-C6:0) (EAR60x_EXP_1)
   Proton + Nicotinamide Adenine Dinucleotide - Reduced + Trans-Hex-2-enoyl-[acyl-carrier protein] → Hexanoyl-ACP (n-C6:0ACP) + Nicotinamide Adenine Dinucleotide  (cytoplasm)
   Genes: Fasn
   KEGG R04955

1953. 3-oxoacyl-[acyl-carrier-protein] synthase (n-C8:0) (3OAS80_EXP_1)
   Hexanoyl-ACP (n-C6:0ACP) + Malonyl-[acyl-carrier protein] → 3-Oxooctanoyl-[acyl-carrier protein] + Acyl carrier protein + Carbon Dioxide  (cytoplasm)
   Genes: Fasn
   KEGG R04957

1954. 3-oxoacyl-[acyl-carrier-protein] reductase (n-C8:0) (3OAR80_EXP_1)
   3-Oxooctanoyl-[acyl-carrier protein] + Proton + Nicotinamide Adenine Dinucleotide Phosphate - Reduced → (R)-3-Hydroxyoctanoyl-[acyl-carrier protein] + Nicotinamide Adenine Dinucleotide Phosphate  (cytoplasm)
   Genes: Fasn
   KEGG R04536

1955. 3-hydroxyacyl-[acyl-carrier-protein] dehydratase (n-C8:0) (3HAD80_EXP_1)
   (R)-3-Hydroxyoctanoyl-[acyl-carrier protein] → Water + Trans-Oct-2-enoyl-[acyl-carrier protein]  (cytoplasm)
   Genes: Fasn
   KEGG R04537

1956. 3-hydroxyacyl-[acyl-carrier-protein] dehydratase (n-C8:0) (reversible) (3HAD80_REV_EXP_1)
   Water + Trans-Oct-2-enoyl-[acyl-carrier protein] → (R)-3-Hydroxyoctanoyl-[acyl-carrier protein]  (cytoplasm)
   Genes: Fasn
   KEGG R04537

1957. 3-hydroxyacyl-[acyl-carrier-protein] dehydratase (n-C8:0) (3HAD80_EXP_2)
   (R)-3-Hydroxyoctanoyl-[acyl-carrier protein] → Water + Trans-Oct-2-enoyl-[acyl-carrier protein]  (cytoplasm)
   Genes: Htd2
   KEGG R04537

1958. 3-hydroxyacyl-[acyl-carrier-protein] dehydratase (n-C8:0) (reversible) (3HAD80_REV_EXP_2)
   Water + Trans-Oct-2-enoyl-[acyl-carrier protein] → (R)-3-Hydroxyoctanoyl-[acyl-carrier protein]  (cytoplasm)
   Genes: Htd2
   KEGG R04537

1959. 3-oxoacyl-[acyl-carrier-protein] reductase (n-C8:0) (reversible) (3OAR80_REV_EXP_1)
   (R)-3-Hydroxyoctanoyl-[acyl-carrier protein] + Nicotinamide Adenine Dinucleotide Phosphate → 3-Oxooctanoyl-[acyl-carrier protein] + Proton + Nicotinamide Adenine Dinucleotide Phosphate - Reduced  (cytoplasm)
   Genes: Fasn
   KEGG R04536

1960. 3-oxoacyl-[acyl-carrier-protein] reductase (n-C8:0) (3OAR80_EXP_2)
   3-Oxooctanoyl-[acyl-carrier protein] + Proton + Nicotinamide Adenine Dinucleotide Phosphate - Reduced → (R)-3-Hydroxyoctanoyl-[acyl-carrier protein] + Nicotinamide Adenine Dinucleotide Phosphate  (cytoplasm)
   Genes: Cbr4 and Hsd17b8
   KEGG R04536

1961. 3-oxoacyl-[acyl-carrier-protein] reductase (n-C8:0) (reversible) (3OAR80_REV_EXP_2)
   (R)-3-Hydroxyoctanoyl-[acyl-carrier protein] + Nicotinamide Adenine Dinucleotide Phosphate → 3-Oxooctanoyl-[acyl-carrier protein] + Proton + Nicotinamide Adenine Dinucleotide Phosphate - Reduced  (cytoplasm)
   Genes: Cbr4 and Hsd17b8
   KEGG R04536

1962. Enoyl-[acyl-carrier-protein] reductase (NADH) (n-C8:0) (EAR80x_EXP_1)
   Proton + Nicotinamide Adenine Dinucleotide - Reduced + Trans-Oct-2-enoyl-[acyl-carrier protein] → Nicotinamide Adenine Dinucleotide + Octanoyl-ACP (n-C8:0ACP)  (cytoplasm)
   Genes: Fasn
   KEGG R04958

1963. Enoyl-[acyl-carrier-protein] reductase (NADH) (n-C8:0) (reversible) (EAR80x_REV_EXP_1)
   Nicotinamide Adenine Dinucleotide + Octanoyl-ACP (n-C8:0ACP) → Proton + Nicotinamide Adenine Dinucleotide - Reduced + Trans-Oct-2-enoyl-[acyl-carrier protein]  (cytoplasm)
   Genes: Fasn
   KEGG R04958

1964. Enoyl-[acyl-carrier-protein] reductase (NADH) (n-C8:0) (EAR80x_EXP_2)
   Proton + Nicotinamide Adenine Dinucleotide - Reduced + Trans-Oct-2-enoyl-[acyl-carrier protein] → Nicotinamide Adenine Dinucleotide + Octanoyl-ACP (n-C8:0ACP)  (cytoplasm)
   Genes: Mecr
   KEGG R04958

1965. Enoyl-[acyl-carrier-protein] reductase (NADH) (n-C8:0) (reversible) (EAR80x_REV_EXP_2)
   Nicotinamide Adenine Dinucleotide + Octanoyl-ACP (n-C8:0ACP) → Proton + Nicotinamide Adenine Dinucleotide - Reduced + Trans-Oct-2-enoyl-[acyl-carrier protein]  (cytoplasm)
   Genes: Mecr
   KEGG R04958

1966. Fatty-acyl-ACP hydrolase (FA80ACPHi), EC 3.1.2.21
   Water + Octanoyl-ACP (n-C8:0ACP) → Acyl carrier protein + Proton + Octanoate (N-C8:0)  (cytoplasm)
   Genes: Olah
   KEGG R08157

1967. 3-oxoacyl-[acyl-carrier-protein] synthase (n-C8:0) (3OAS80_EXP_2)
   Hexanoyl-ACP (n-C6:0ACP) + Malonyl-[acyl-carrier protein] → 3-Oxooctanoyl-[acyl-carrier protein] + Acyl carrier protein + Carbon Dioxide  (cytoplasm)
   Genes: Oxsm
   KEGG R04957

1968. Enoyl-[acyl-carrier-protein] reductase (NADH) (n-C6:0) (reversible) (EAR60x_REV_EXP_1)
   Hexanoyl-ACP (n-C6:0ACP) + Nicotinamide Adenine Dinucleotide → Proton + Nicotinamide Adenine Dinucleotide - Reduced + Trans-Hex-2-enoyl-[acyl-carrier protein]  (cytoplasm)
   Genes: Fasn
   KEGG R04955

1969. Enoyl-[acyl-carrier-protein] reductase (NADH) (n-C6:0) (EAR60x_EXP_2)
   Proton + Nicotinamide Adenine Dinucleotide - Reduced + Trans-Hex-2-enoyl-[acyl-carrier protein] → Hexanoyl-ACP (n-C6:0ACP) + Nicotinamide Adenine Dinucleotide  (cytoplasm)
   Genes: Mecr
   KEGG R04955

1970. Enoyl-[acyl-carrier-protein] reductase (NADH) (n-C6:0) (reversible) (EAR60x_REV_EXP_2)
   Hexanoyl-ACP (n-C6:0ACP) + Nicotinamide Adenine Dinucleotide → Proton + Nicotinamide Adenine Dinucleotide - Reduced + Trans-Hex-2-enoyl-[acyl-carrier protein]  (cytoplasm)
   Genes: Mecr
   KEGG R04955

1971. Fatty-acyl-ACP hydrolase (hexACPhyd)
   Water + Hexanoyl-ACP (n-C6:0ACP) → Acyl carrier protein + Proton + Hexanoate (N-C6:0)  (cytoplasm)

1972. 3-oxoacyl-[acyl-carrier-protein] synthase (n-C6:0) (3OAS60_EXP_2)
   Butyryl-ACP (n-C4:0ACP) + Malonyl-[acyl-carrier protein] → 3-Oxohexanoyl-[acyl-carrier protein] + Acyl carrier protein + Carbon Dioxide  (cytoplasm)
   Genes: Oxsm
   KEGG R04952

1973. Beta-ketoacyl-ACP synthase (KAS14_EXP_2)
   Acetyl-ACP + Malonyl-[acyl-carrier protein] → Acyl carrier protein + Acetoacetyl-ACP + Carbon Dioxide  (cytoplasm)
   Genes: Oxsm
   KEGG R04355

1974. 3R 3 Hydroxybutanoyl acyl carrier proteinNADP oxidoreductase (HBUR1_EXP_1), EC 1.1.1.100
   Acetoacetyl-ACP + Proton + Nicotinamide Adenine Dinucleotide Phosphate - Reduced → (R)-3-Hydroxybutanoyl-[acp] + Nicotinamide Adenine Dinucleotide Phosphate  (cytoplasm)
   Genes: Fasn
   KEGG R04533

1975. 3R 3 Hydroxybutanoyl acyl carrier protein hydro lyase (HBUHL1_EXP_1)
   (R)-3-Hydroxybutanoyl-[acp] → But-2-enoyl-[acyl-carrier protein] + Water  (cytoplasm)
   Genes: Fasn
   KEGG R04428

1976. Enoyl-[acyl-carrier-protein] reductase (NADPH) (n-C4:0) (EAR40y_EXP_1)
   But-2-enoyl-[acyl-carrier protein] + Proton + Nicotinamide Adenine Dinucleotide Phosphate - Reduced → Butyryl-ACP (n-C4:0ACP) + Nicotinamide Adenine Dinucleotide Phosphate  (cytoplasm)
   Genes: Fasn
   KEGG R04428

1977. Butyryl-ACP hydrolysis (ButACPhyd)
   Butyryl-ACP (n-C4:0ACP) + Water → Acyl carrier protein + Butyrate + Proton  (cytoplasm)

1978. Enoyl-[acyl-carrier-protein] reductase (NADPH) (n-C4:0) (reversible) (EAR40y_REV_EXP_1)
   Butyryl-ACP (n-C4:0ACP) + Nicotinamide Adenine Dinucleotide Phosphate → But-2-enoyl-[acyl-carrier protein] + Proton + Nicotinamide Adenine Dinucleotide Phosphate - Reduced  (cytoplasm)
   Genes: Fasn
   KEGG R04428

1979. Enoyl-[acyl-carrier-protein] reductase (NADPH) (n-C4:0) (EAR40y_EXP_2)
   But-2-enoyl-[acyl-carrier protein] + Proton + Nicotinamide Adenine Dinucleotide Phosphate - Reduced → Butyryl-ACP (n-C4:0ACP) + Nicotinamide Adenine Dinucleotide Phosphate  (cytoplasm)
   Genes: Mecr
   KEGG R04428

1980. Enoyl-[acyl-carrier-protein] reductase (NADPH) (n-C4:0) (reversible) (EAR40y_REV_EXP_2)
   Butyryl-ACP (n-C4:0ACP) + Nicotinamide Adenine Dinucleotide Phosphate → But-2-enoyl-[acyl-carrier protein] + Proton + Nicotinamide Adenine Dinucleotide Phosphate - Reduced  (cytoplasm)
   Genes: Mecr
   KEGG R04428

1981. 3R 3 Hydroxybutanoyl acyl carrier protein hydro lyase (reversible) (HBUHL1_REV_EXP_1)
   But-2-enoyl-[acyl-carrier protein] + Water → (R)-3-Hydroxybutanoyl-[acp]  (cytoplasm)
   Genes: Fasn
   KEGG R04428

1982. 3R 3 Hydroxybutanoyl acyl carrier protein hydro lyase (HBUHL1_EXP_2)
   (R)-3-Hydroxybutanoyl-[acp] → But-2-enoyl-[acyl-carrier protein] + Water  (cytoplasm)
   Genes: Htd2
   KEGG R04428

1983. 3R 3 Hydroxybutanoyl acyl carrier protein hydro lyase (reversible) (HBUHL1_REV_EXP_2)
   But-2-enoyl-[acyl-carrier protein] + Water → (R)-3-Hydroxybutanoyl-[acp]  (cytoplasm)
   Genes: Htd2
   KEGG R04428

1984. 3R 3 Hydroxybutanoyl acyl carrier proteinNADP oxidoreductase (reversible) (HBUR1_REV_EXP_1), EC 1.1.1.100
   (R)-3-Hydroxybutanoyl-[acp] + Nicotinamide Adenine Dinucleotide Phosphate → Acetoacetyl-ACP + Proton + Nicotinamide Adenine Dinucleotide Phosphate - Reduced  (cytoplasm)
   Genes: Fasn
   KEGG R04533

1985. 3R 3 Hydroxybutanoyl acyl carrier proteinNADP oxidoreductase (HBUR1_EXP_2), EC 1.1.1.100
   Acetoacetyl-ACP + Proton + Nicotinamide Adenine Dinucleotide Phosphate - Reduced → (R)-3-Hydroxybutanoyl-[acp] + Nicotinamide Adenine Dinucleotide Phosphate  (cytoplasm)
   Genes: Cbr4 and Hsd17b8
   KEGG R04533

1986. 3R 3 Hydroxybutanoyl acyl carrier proteinNADP oxidoreductase (reversible) (HBUR1_REV_EXP_2), EC 1.1.1.100
   (R)-3-Hydroxybutanoyl-[acp] + Nicotinamide Adenine Dinucleotide Phosphate → Acetoacetyl-ACP + Proton + Nicotinamide Adenine Dinucleotide Phosphate - Reduced  (cytoplasm)
   Genes: Cbr4 and Hsd17b8
   KEGG R04533

1987. Tetradecanoyl acyl carrier proteinmalonyl acyl carrier protein C acyltransferase (MCMAT7_EXP_2)
   Malonyl-[acyl-carrier protein] + Myristoyl-ACP (n-C14:0ACP) → 3-Oxohexadecanoyl-[acyl-carrier protein] + Acyl carrier protein + Carbon Dioxide  (cytoplasm)
   Genes: Oxsm
   KEGG R04968

1988. 3-oxoacyl-[acyl-carrier-protein] synthase (n-C14:0) (R07762), EC 2.3.1.41, 2.3.1.179
   Malonyl-[acyl-carrier protein] + Palmitoyl-ACP (n-C16:0ACP) → 3-Oxooctadecanoyl-[acyl-carrier protein] + Acyl carrier protein + Carbon Dioxide  (cytoplasm)
   Genes: Oxsm
   KEGG R07762

1989. 3-oxoacyl-[acyl-carrier-protein] reductase (R07763), EC 1.1.1.100
   3-Oxooctadecanoyl-[acyl-carrier protein] + Proton + Nicotinamide Adenine Dinucleotide Phosphate - Reduced → (R)-3-Hydroxyoctadecanoyl-[acyl-carrier protein] + Nicotinamide Adenine Dinucleotide Phosphate  (cytoplasm)
   KEGG R07763

1990. 3-oxoacyl-[acyl-carrier-protein] reductase (reversible) (R07763_REV), EC 1.1.1.100
   (R)-3-Hydroxyoctadecanoyl-[acyl-carrier protein] + Nicotinamide Adenine Dinucleotide Phosphate → 3-Oxooctadecanoyl-[acyl-carrier protein] + Proton + Nicotinamide Adenine Dinucleotide Phosphate - Reduced  (cytoplasm)
   KEGG R07763

1991. 3-oxoacyl-[acyl-carrier-protein] reductase (R07764), EC 4.2.1.59
   (R)-3-Hydroxyoctadecanoyl-[acyl-carrier protein] → Water + Trans-octadec-2-enoyl-[acyl-carrier protein]  (cytoplasm)
   KEGG R07764

1992. 3-oxoacyl-[acyl-carrier-protein] reductase (reversible) (R07764_REV), EC 4.2.1.59
   Water + Trans-octadec-2-enoyl-[acyl-carrier protein] → (R)-3-Hydroxyoctadecanoyl-[acyl-carrier protein]  (cytoplasm)
   KEGG R07764

1993. octadecanoyl-[acp] reductase (R07765), EC 1.3.1.9
   Proton + Nicotinamide Adenine Dinucleotide - Reduced + Trans-octadec-2-enoyl-[acyl-carrier protein] → Nicotinamide Adenine Dinucleotide + Octadecanoyl-ACP (n-C18:0ACP)  (cytoplasm)
   KEGG R07765

1994. Fatty-acyl-ACP hydrolase, Octadecanoate (FA180ACPH), EC 3.1.2.14
   Water + Octadecanoyl-ACP (n-C18:0ACP) → Acyl carrier protein + Proton + Octadecanoate (N-C18:0)  (cytoplasm)
   KEGG R08163

1995. octadecanoyl-[acp] oxidoreductase (R03370)
   Proton + Nicotinamide Adenine Dinucleotide Phosphate - Reduced + Oxygen + Octadecanoyl-ACP (n-C18:0ACP) → 2 Water + Nicotinamide Adenine Dinucleotide Phosphate + Cis-octadec-11-enoyl-[acyl-carrier protein] (n-C18:1)  (cytoplasm)
   KEGG R03370

1996. Fatty-acyl-ACP hydrolase, Octadecenoate (R02814), EC 3.1.2.14
   Water + Cis-octadec-11-enoyl-[acyl-carrier protein] (n-C18:1) → Acyl carrier protein + Proton + Octadecenoate (N-C18:1)  (cytoplasm)
   KEGG R02814

1997. octadecanoyl-[acp] reductase (reversible) (R07765_REV), EC 1.3.1.9
   Nicotinamide Adenine Dinucleotide + Octadecanoyl-ACP (n-C18:0ACP) → Proton + Nicotinamide Adenine Dinucleotide - Reduced + Trans-octadec-2-enoyl-[acyl-carrier protein]  (cytoplasm)
   KEGG R07765

1998. hexadecanoyl-[acyl-carrier protein] hydrolase (R01706)
   Water + Palmitoyl-ACP (n-C16:0ACP) → Acyl carrier protein + Proton + Hexadecanoate (N-C16:0)  (cytoplasm)
   Genes: Fasn
   KEGG R01706

1999. hexadecanoyl-[acp]:NADP+ trans-2-oxidoreductase (reversible) (R04970_REV_EXP_1)
   Nicotinamide Adenine Dinucleotide Phosphate + Palmitoyl-ACP (n-C16:0ACP) → Proton + Nicotinamide Adenine Dinucleotide Phosphate - Reduced + Trans-Hexadec-2-enoyl-[acyl-carrier protein]  (cytoplasm)
   Genes: Fasn
   KEGG R04970

2000. hexadecanoyl-[acp]:NADP+ trans-2-oxidoreductase (R04970_EXP_2)
   Proton + Nicotinamide Adenine Dinucleotide Phosphate - Reduced + Trans-Hexadec-2-enoyl-[acyl-carrier protein] → Nicotinamide Adenine Dinucleotide Phosphate + Palmitoyl-ACP (n-C16:0ACP)  (cytoplasm)
   Genes: Mecr
   KEGG R04970

2001. hexadecanoyl-[acp]:NADP+ trans-2-oxidoreductase (reversible) (R04970_REV_EXP_2)
   Nicotinamide Adenine Dinucleotide Phosphate + Palmitoyl-ACP (n-C16:0ACP) → Proton + Nicotinamide Adenine Dinucleotide Phosphate - Reduced + Trans-Hexadec-2-enoyl-[acyl-carrier protein]  (cytoplasm)
   Genes: Mecr
   KEGG R04970

2002. Tetradecanoyl-[acp] synthesis (reversible) (R04966_REV_EXP_1)
   Myristoyl-ACP (n-C14:0ACP) + Nicotinamide Adenine Dinucleotide → Proton + Nicotinamide Adenine Dinucleotide - Reduced + Trans-Tetradec-2-enoyl-[acyl-carrier protein]  (cytoplasm)
   Genes: Fasn
   KEGG R04966

2003. Tetradecanoyl-[acp] synthesis (R04966_EXP_2)
   Proton + Nicotinamide Adenine Dinucleotide - Reduced + Trans-Tetradec-2-enoyl-[acyl-carrier protein] → Myristoyl-ACP (n-C14:0ACP) + Nicotinamide Adenine Dinucleotide  (cytoplasm)
   Genes: Mecr
   KEGG R04966

2004. Tetradecanoyl-[acp] synthesis (reversible) (R04966_REV_EXP_2)
   Myristoyl-ACP (n-C14:0ACP) + Nicotinamide Adenine Dinucleotide → Proton + Nicotinamide Adenine Dinucleotide - Reduced + Trans-Tetradec-2-enoyl-[acyl-carrier protein]  (cytoplasm)
   Genes: Mecr
   KEGG R04966

2005. tetradecanoyl-[acyl-carrier protein] hydrolase (R08159)
   Water + Myristoyl-ACP (n-C14:0ACP) → Acyl carrier protein + Proton + Tetradecanoic Acid  (cytoplasm)
   Genes: Fasn
   KEGG R08159

2006. Enoyl-[acyl-carrier-protein] reductase (NADPH) (n-C12:0) (reversible) (EAR120y_REV_EXP_1)
   Dodecanoyl-ACP (n-C12:0ACP) + Nicotinamide Adenine Dinucleotide Phosphate → Proton + Nicotinamide Adenine Dinucleotide Phosphate - Reduced + Trans-Dodec-2-enoyl-[acyl-carrier protein]  (cytoplasm)
   Genes: Fasn
   KEGG R04725

2007. Enoyl-[acyl-carrier-protein] reductase (NADPH) (n-C12:0) (EAR120y_EXP_2)
   Proton + Nicotinamide Adenine Dinucleotide Phosphate - Reduced + Trans-Dodec-2-enoyl-[acyl-carrier protein] → Dodecanoyl-ACP (n-C12:0ACP) + Nicotinamide Adenine Dinucleotide Phosphate  (cytoplasm)
   Genes: Mecr
   KEGG R04725

2008. Enoyl-[acyl-carrier-protein] reductase (NADPH) (n-C12:0) (reversible) (EAR120y_REV_EXP_2)
   Dodecanoyl-ACP (n-C12:0ACP) + Nicotinamide Adenine Dinucleotide Phosphate → Proton + Nicotinamide Adenine Dinucleotide Phosphate - Reduced + Trans-Dodec-2-enoyl-[acyl-carrier protein]  (cytoplasm)
   Genes: Mecr
   KEGG R04725

2009. Fatty-acyl-ACP hydrolase (FA120ACPHi), EC 3.1.2.21
   Dodecanoyl-ACP (n-C12:0ACP) + Water → Acyl carrier protein + Dodecanoic Acid + Proton  (cytoplasm)
   Genes: Olah
   KEGG R04014

2010. Decanoyl acyl carrier proteinmalonyl CoA C acyltransferase (reversible) (EAR100x_REV_EXP_1)
   Decanoyl-ACP (n-C10:0ACP) + Nicotinamide Adenine Dinucleotide → Proton + Nicotinamide Adenine Dinucleotide - Reduced + Trans-Dec-2-enoyl-[acyl-carrier protein]  (cytoplasm)
   Genes: Fasn
   KEGG R04961

2011. Decanoyl acyl carrier proteinmalonyl CoA C acyltransferase (EAR100x_EXP_2)
   Proton + Nicotinamide Adenine Dinucleotide - Reduced + Trans-Dec-2-enoyl-[acyl-carrier protein] → Decanoyl-ACP (n-C10:0ACP) + Nicotinamide Adenine Dinucleotide  (cytoplasm)
   Genes: Mecr
   KEGG R04961

2012. Decanoyl acyl carrier proteinmalonyl CoA C acyltransferase (reversible) (EAR100x_REV_EXP_2)
   Decanoyl-ACP (n-C10:0ACP) + Nicotinamide Adenine Dinucleotide → Proton + Nicotinamide Adenine Dinucleotide - Reduced + Trans-Dec-2-enoyl-[acyl-carrier protein]  (cytoplasm)
   Genes: Mecr
   KEGG R04961

2013. Fatty-acyl-ACP hydrolase (FA100ACPHi), EC 3.1.2.21
   Decanoyl-ACP (n-C10:0ACP) + Water → Acyl carrier protein + Decanoate (N-C10:0) + Proton  (cytoplasm)
   Genes: Olah
   KEGG R08158

2014. Cys-Gly transport, pap (CGLYtpap)
   L-Cysteinylglycine [cytoplasm] → L-Cysteinylglycine [perisynaptic astrocytic process]

2015. Cys-Gly transport, pap (reversible) (CGLYtpap_REV)
   L-Cysteinylglycine [perisynaptic astrocytic process] → L-Cysteinylglycine [cytoplasm]

2016. Cys-Gly transport, syn (CGLYtsyn)
   L-Cysteinylglycine [perisynaptic astrocytic process] + 2 Proton [perisynaptic astrocytic process] → L-Cysteinylglycine [synaptic cleft] + 2 Proton [synaptic cleft]
   Genes: Slc15a2

2017. Desaturation of C16166 to C16169 (Desat_C16166_to_C16169)
   Docosa-7,10,13,16,19-All-Cis-Pentaenoyl Coenzyme A + Proton + Nicotinamide Adenine Dinucleotide Phosphate - Reduced + Oxygen → Cervonyl Coenzyme A + 2 Water + Nicotinamide Adenine Dinucleotide Phosphate  (cytoplasm)

2018. Docosahexaenoic acid Synthesis (R08180), EC 3.1.2.2
   Cervonyl Coenzyme A + Water → Docosahexaenoic acid, C22:6 + Coenzyme A + Proton  (cytoplasm)
   Rhea 67703; KEGG R08180

2019. Docosahexaenoic acid Synthesis (reversible) (R08180_REV), EC 3.1.2.2
   Docosahexaenoic acid, C22:6 + Coenzyme A + Proton → Cervonyl Coenzyme A + Water  (cytoplasm)
   Rhea 67703; KEGG R08180

2020. Oleoyl-CoA elongation to Icosenoyl-CoA (Elong_C00510_to_CE5151)
   Adenosine Triphosphate + 2 Proton + Malonyl Coenzyme A + 2 Nicotinamide Adenine Dinucleotide Phosphate - Reduced + Oleoyl-CoA → 11Z-Eicosenoyl Coenzyme A + Adenosine Monophosphate + Carbon Dioxide + Coenzyme A + 2 Nicotinamide Adenine Dinucleotide Phosphate + Diphosphate  (cytoplasm)

2021. steroyl-CoA,hydrogen-donor:oxygen oxidoreductase (R08186)
   11Z-Eicosenoyl Coenzyme A + Water → Eicosenoic acid, C20:1 + Coenzyme A + Proton  (cytoplasm)
   KEGG R08186

2022. steroyl-CoA,hydrogen-donor:oxygen oxidoreductase (reversible) (R08186_REV)
   Eicosenoic acid, C20:1 + Coenzyme A + Proton → 11Z-Eicosenoyl Coenzyme A + Water  (cytoplasm)
   KEGG R08186

2023. Stearidonoyl-CoA elongation to Icosatetraenoyl-CoA (Elong_C16163_to_C16164)
   3 Proton + Malonyl Coenzyme A + 2 Nicotinamide Adenine Dinucleotide Phosphate - Reduced + Stearidonoyl Coenzyme A → Carbon Dioxide + Coenzyme A + (8Z,11Z,14Z,17Z)-Eicosatetraenoyl Coenzyme A + Water + 2 Nicotinamide Adenine Dinucleotide Phosphate  (cytoplasm)

2024. Stearidonoyl-CoA elongation to Icosatetraenoyl-CoA (reversible) (Elong_C16163_to_C16164_REV)
   Carbon Dioxide + Coenzyme A + (8Z,11Z,14Z,17Z)-Eicosatetraenoyl Coenzyme A + Water + 2 Nicotinamide Adenine Dinucleotide Phosphate → 3 Proton + Malonyl Coenzyme A + 2 Nicotinamide Adenine Dinucleotide Phosphate - Reduced + Stearidonoyl Coenzyme A  (cytoplasm)

2025. Stearidonoyl-CoA elongation to Icosatetraenoyl-CoA (Elong_C16165_to_C16166)
   3 Proton + Malonyl Coenzyme A + 2 Nicotinamide Adenine Dinucleotide Phosphate - Reduced + Eicosa-5,8,11,14,17-All-Cis-Pentaenoyl Coenzyme A → Docosa-7,10,13,16,19-All-Cis-Pentaenoyl Coenzyme A + Carbon Dioxide + Coenzyme A + Water + 2 Nicotinamide Adenine Dinucleotide Phosphate  (cytoplasm)

2026. Synthesis of Heptadecanoate (SYN_hpdca)
   7 Adenosine Triphosphate + Water + 13 Proton + 7 Malonyl Coenzyme A + 14 Nicotinamide Adenine Dinucleotide Phosphate - Reduced + Propanoyl Coenzyme A → 7 Adenosine Monophosphate + 7 Carbon Dioxide + 8 Coenzyme A + Margaric Acid + 14 Nicotinamide Adenine Dinucleotide Phosphate + 7 Diphosphate  (cytoplasm)

2027. (8Z,11Z,14Z,17Z)-icosatetraenoyl-CoA,ferrocytochrome-b5:oxygen oxidoreductase (R11060), EC 1.14.19.44
   (8Z,11Z,14Z,17Z)-Eicosatetraenoyl Coenzyme A + 2 Ferrocytochrome b5 + 2 Proton + Oxygen → 2 Ferricytochrome b5 + 2 Water + Eicosa-5,8,11,14,17-All-Cis-Pentaenoyl Coenzyme A  (cytoplasm)
   Rhea 46423; KEGG R11060

2028. R01803 (R00100)
   2 Ferricytochrome b5 + Nicotinamide Adenine Dinucleotide - Reduced → 2 Ferrocytochrome b5 + Proton + Nicotinamide Adenine Dinucleotide  (cytoplasm)
   Genes: Cmas

2029. R01803 (reversible) (R00100_REV)
   2 Ferrocytochrome b5 + Proton + Nicotinamide Adenine Dinucleotide → 2 Ferricytochrome b5 + Nicotinamide Adenine Dinucleotide - Reduced  (cytoplasm)
   Genes: Cmas

2030. steroyl-CoA,hydrogen-donor:oxygen oxidoreductase (R02222)
   2 Ferrocytochrome b5 + 2 Proton + Oxygen + Stearoyl Coenzyme A (N-C18:0 Coenzyme A) → 2 Ferricytochrome b5 + 2 Water + Oleoyl-CoA  (cytoplasm)
   Rhea 19724; KEGG R02222

2031. oleoyl-CoA,ferrocytochrome-b5:oxygen oxidoreductase (R11043)
   2 Ferrocytochrome b5 + 2 Proton + Oxygen + Oleoyl-CoA → 2 Ferricytochrome b5 + 2 Water + Linoleic Coenzyme A  (cytoplasm)
   Rhea 25859; KEGG R11043

2032. linoleoyl-CoA,ferrocytochrome-b5:oxygen oxidoreductase (R12205)
   2 Ferrocytochrome b5 + 2 Proton + Linoleic Coenzyme A + Oxygen → 2 Ferricytochrome b5 + 2 Water + Alpha-Linolenoyl Coenzyme A  (cytoplasm)
   Rhea 66043; KEGG R12205

2033. alpha-linolenoyl-CoA,ferrocytochrome b5:oxygen oxidoreductase (R07933)
   2 Ferrocytochrome b5 + 2 Proton + Alpha-Linolenoyl Coenzyme A + Oxygen → 2 Ferricytochrome b5 + 2 Water + Stearidonoyl Coenzyme A  (cytoplasm)
   Rhea 47147; KEGG R07933

2034. Glutamine transport, pap (GLNtpap)
   L-Glutamine [cytoplasm] → L-Glutamine [perisynaptic astrocytic process]

2035. Glutamine transport, pap (reversible) (GLNtpap_REV)
   L-Glutamine [perisynaptic astrocytic process] → L-Glutamine [cytoplasm]

2036. Glutamine transport, syn (GLNtsyn_EXP_1)
   L-Glutamine [perisynaptic astrocytic process] + Proton [synaptic cleft] + 2 Sodium [perisynaptic astrocytic process] → L-Glutamine [synaptic cleft] + Proton [perisynaptic astrocytic process] + 2 Sodium [synaptic cleft]
   Genes: Slc38a5

2037. Glutamine transport, syn (reversible) (GLNtsyn_REV_EXP_1)
   L-Glutamine [synaptic cleft] + Proton [perisynaptic astrocytic process] + 2 Sodium [synaptic cleft] → L-Glutamine [perisynaptic astrocytic process] + Proton [synaptic cleft] + 2 Sodium [perisynaptic astrocytic process]
   Genes: Slc38a5

2038. Glutamine transport, syn (GLNtsyn_EXP_2)
   L-Glutamine [perisynaptic astrocytic process] + Proton [synaptic cleft] + 2 Sodium [perisynaptic astrocytic process] → L-Glutamine [synaptic cleft] + Proton [perisynaptic astrocytic process] + 2 Sodium [synaptic cleft]
   Genes: Slc38a3

2039. Glutamine transport, syn (reversible) (GLNtsyn_REV_EXP_2)
   L-Glutamine [synaptic cleft] + Proton [perisynaptic astrocytic process] + 2 Sodium [synaptic cleft] → L-Glutamine [perisynaptic astrocytic process] + Proton [synaptic cleft] + 2 Sodium [perisynaptic astrocytic process]
   Genes: Slc38a3

2040. Glutamate transport, cytosol (GLUtc)
   L-Glutamate [perisynaptic astrocytic process] → L-Glutamate [cytoplasm]

2041. Glutamate transport, cytosol (reversible) (GLUtc_REV)
   L-Glutamate [cytoplasm] → L-Glutamate [perisynaptic astrocytic process]

2042. Glutamate transport, pap (GLUtpap_EXP_1)
   L-Glutamate [synaptic cleft] + Proton [synaptic cleft] + Potassium [perisynaptic astrocytic process] + 3 Sodium [synaptic cleft] → L-Glutamate [perisynaptic astrocytic process] + Proton [perisynaptic astrocytic process] + Potassium [synaptic cleft] + 3 Sodium [perisynaptic astrocytic process]
   Genes: Slc1a6

2043. Potassium transport, pap (Ktpap)
   Potassium [synaptic cleft] → Potassium [perisynaptic astrocytic process]

2044. Glutamate transport, pap (GLUtpap_EXP_2)
   L-Glutamate [synaptic cleft] + Proton [synaptic cleft] + Potassium [perisynaptic astrocytic process] + 3 Sodium [synaptic cleft] → L-Glutamate [perisynaptic astrocytic process] + Proton [perisynaptic astrocytic process] + Potassium [synaptic cleft] + 3 Sodium [perisynaptic astrocytic process]
   Genes: Slc1a1

2045. Glutamate transport, pap (GLUtpap_EXP_3)
   L-Glutamate [synaptic cleft] + Proton [synaptic cleft] + Potassium [perisynaptic astrocytic process] + 3 Sodium [synaptic cleft] → L-Glutamate [perisynaptic astrocytic process] + Proton [perisynaptic astrocytic process] + Potassium [synaptic cleft] + 3 Sodium [perisynaptic astrocytic process]
   Genes: Slc1a3

2046. Glutamate transport, pap (GLUtpap_EXP_4)
   L-Glutamate [synaptic cleft] + Proton [synaptic cleft] + Potassium [perisynaptic astrocytic process] + 3 Sodium [synaptic cleft] → L-Glutamate [perisynaptic astrocytic process] + Proton [perisynaptic astrocytic process] + Potassium [synaptic cleft] + 3 Sodium [perisynaptic astrocytic process]
   Genes: Slc1a2

2047. Glutamate transport, pap (GLUtpap_EXP_5)
   L-Glutamate [synaptic cleft] + Proton [synaptic cleft] + Potassium [perisynaptic astrocytic process] + 3 Sodium [synaptic cleft] → L-Glutamate [perisynaptic astrocytic process] + Proton [perisynaptic astrocytic process] + Potassium [synaptic cleft] + 3 Sodium [perisynaptic astrocytic process]
   Genes: Slc1a7

2048. Potassium transport, cytosol (Ktc)
   Potassium [perisynaptic astrocytic process] → Potassium [cytoplasm]

2049. Potassium transport, cytosol (reversible) (Ktc_REV)
   Potassium [cytoplasm] → Potassium [perisynaptic astrocytic process]

2050. Lactate transport, pap (L_LACtpap)
   (S)-Lactate [cytoplasm] → (S)-Lactate [perisynaptic astrocytic process]

2051. Lactate transport, pap (reversible) (L_LACtpap_REV)
   (S)-Lactate [perisynaptic astrocytic process] → (S)-Lactate [cytoplasm]

2052. Lactate transport, syn (L_LACtsyn_EXP_1)
   Proton [perisynaptic astrocytic process] + (S)-Lactate [perisynaptic astrocytic process] → Proton [synaptic cleft] + (S)-Lactate [synaptic cleft]
   Genes: Slc16a7

2053. Lactate transport, syn (reversible) (L_LACtsyn_REV_EXP_1)
   Proton [synaptic cleft] + (S)-Lactate [synaptic cleft] → Proton [perisynaptic astrocytic process] + (S)-Lactate [perisynaptic astrocytic process]
   Genes: Slc16a7

2054. Lactate transport, syn (L_LACtsyn_EXP_2)
   Proton [perisynaptic astrocytic process] + (S)-Lactate [perisynaptic astrocytic process] → Proton [synaptic cleft] + (S)-Lactate [synaptic cleft]
   Genes: Slc16a8

2055. Lactate transport, syn (reversible) (L_LACtsyn_REV_EXP_2)
   Proton [synaptic cleft] + (S)-Lactate [synaptic cleft] → Proton [perisynaptic astrocytic process] + (S)-Lactate [perisynaptic astrocytic process]
   Genes: Slc16a8

2056. Lactate transport, syn (L_LACtsyn_EXP_3)
   Proton [perisynaptic astrocytic process] + (S)-Lactate [perisynaptic astrocytic process] → Proton [synaptic cleft] + (S)-Lactate [synaptic cleft]
   Genes: Slc16a1

2057. Lactate transport, syn (reversible) (L_LACtsyn_REV_EXP_3)
   Proton [synaptic cleft] + (S)-Lactate [synaptic cleft] → Proton [perisynaptic astrocytic process] + (S)-Lactate [perisynaptic astrocytic process]
   Genes: Slc16a1

2058. Lactate transport, syn (L_LACtsyn_EXP_4)
   Proton [perisynaptic astrocytic process] + (S)-Lactate [perisynaptic astrocytic process] → Proton [synaptic cleft] + (S)-Lactate [synaptic cleft]
   Genes: Slc16a3

2059. Lactate transport, syn (reversible) (L_LACtsyn_REV_EXP_4)
   Proton [synaptic cleft] + (S)-Lactate [synaptic cleft] → Proton [perisynaptic astrocytic process] + (S)-Lactate [perisynaptic astrocytic process]
   Genes: Slc16a3

2060. Lactate transport, syn (L_LACtsyn_EXP_5)
   Proton [perisynaptic astrocytic process] + (S)-Lactate [perisynaptic astrocytic process] → Proton [synaptic cleft] + (S)-Lactate [synaptic cleft]
   Genes: Bsg

2061. Lactate transport, syn (reversible) (L_LACtsyn_REV_EXP_5)
   Proton [synaptic cleft] + (S)-Lactate [synaptic cleft] → Proton [perisynaptic astrocytic process] + (S)-Lactate [perisynaptic astrocytic process]
   Genes: Bsg

2062. R03184 PLUS R00647 (R03184_PLUS_R00647), EC 1.1.3.8
   L-Gulono-1,4-Lactone + Oxygen → L-Ascorbate + Hydrogen Peroxide + Proton  (cytoplasm)
   Genes: Gulo
   Rhea 32363, 32364; KEGG R10053; MetaNetX MNXR116004

2063. R03184 PLUS R00647 (reversible) (R03184_PLUS_R00647_REV), EC 1.1.3.8
   L-Ascorbate + Hydrogen Peroxide + Proton → L-Gulono-1,4-Lactone + Oxygen  (cytoplasm)
   Genes: Gulo
   Rhea 32363, 32364; KEGG R10053; MetaNetX MNXR116004

2064. Serine transport, pap (SERtpap)
   L-Serine [cytoplasm] → L-Serine [perisynaptic astrocytic process]

2065. Serine transport, pap (reversible) (SERtpap_REV)
   L-Serine [perisynaptic astrocytic process] → L-Serine [cytoplasm]

2066. Serine transport, syn (SERtsyn)
   Proton [synaptic cleft] + 2 Sodium [perisynaptic astrocytic process] + L-Serine [perisynaptic astrocytic process] → Proton [perisynaptic astrocytic process] + 2 Sodium [synaptic cleft] + L-Serine [synaptic cleft]
   Genes: Slc38a5

2067. Serine transport, syn (reversible) (SERtsyn_REV)
   Proton [perisynaptic astrocytic process] + 2 Sodium [synaptic cleft] + L-Serine [synaptic cleft] → Proton [synaptic cleft] + 2 Sodium [perisynaptic astrocytic process] + L-Serine [perisynaptic astrocytic process]
   Genes: Slc38a5